Glycerophospholipid metabolism in Bacillus cereus VD014 (part 1 of 2)
Subsystem of AGORA2 Bacillus cereus VD014, a genome-scale metabolic model of Bacillus cereus VD014, version 2.01. It holds 202 reactions and 95 genes.

reaction | equation | compartment | EC | gene rule | PMID
AIHPDCOATA: 14-methyl-hexa-decanoyl-ACP[acyl-carrier-protein] transferase | 14-methyl-hexa-decanoyl-ACP + CoA <-> acyl carrier protein + fa12coa,Anteiso-C17:0 CoA Anteisoheptadecanoyl-CoA | cytosol | 2.3.1.180 | IIA_RS29025 or WP_000515904.1 or IIA_RS29050 or IIA_RS29000 or IIA_RS18140 | -
2MBCOATA: 2-methylbutanoyl-CoA[acyl-carrier-protein] transferase | 2-methylbutanoyl-CoA(4-) + acyl carrier protein <-> 2-methylbutanoyl-ACP,2-methylbutyryl-ACP + CoA | cytosol | 2.3.1.180 | IIA_RS18140 or IIA_RS29050 or IIA_RS29000 or WP_000515904.1 or IIA_RS29025 | -
AIPDCOATA: 12-methyl-tetra-decanoyl-ACP[acyl-carrier-protein] transferase | 12-methyl-tetra-decanoyl-ACP + CoA <-> acyl carrier protein + fa4coa,Anteiso-C15:0 CoA Anteisopentadecanoyl-CoA | cytosol | 2.3.1.180 | IIA_RS18140 or IIA_RS29050 or IIA_RS29000 or WP_000515904.1 or IIA_RS29025 | -
IBCOATA: 2-methylpropionyl-CoA[acyl-carrier-protein] transferase | acyl carrier protein + isobutyryl-CoA(4-) <-> 2-methylpropionyl-ACP,isobutyryl-ACP + CoA | cytosol | 2.3.1.180 | IIA_RS18140 or IIA_RS29050 or IIA_RS29000 or WP_000515904.1 or IIA_RS29025 | -
IHDCOATA: 14-methyl-pentadecanoyl-ACP[acyl-carrier-protein] transferase | 14-methyl-pentadecanoyl-ACP + CoA <-> acyl carrier protein + fa6coa,Iso-C16:0 CoA Isohexadecanoyl-CoA | cytosol | 2.3.1.180 | IIA_RS29025 or WP_000515904.1 or IIA_RS29050 or IIA_RS29000 or IIA_RS18140 | -
IHPDCOATA: 15-methyl-hexa-decanoyl-ACP[acyl-carrier-protein] transferase | 15-methyl-hexa-decanoyl-ACP + CoA <-> acyl carrier protein + fa11coa, Iso-C17:0 CoA Isoheptadecanoyl-CoA | cytosol | 2.3.1.180 | WP_000515904.1 or IIA_RS29025 or IIA_RS18140 or IIA_RS29050 or IIA_RS29000 | -
IPDCOATA: 13-methyl-tetra-decanoyl-ACP[acyl-carrier-protein] transferase | 13-methyl-tetra-decanoyl-ACP + CoA <-> acyl carrier protein + fa3coa,Iso-C15:0 CoA Isopentadecanoyl-CoA | cytosol | 2.3.1.180 | WP_000515904.1 or IIA_RS29025 or IIA_RS18140 or IIA_RS29050 or IIA_RS29000 | -
ITDCOATA: 12-methyl-tridecanoyl-ACP[acyl-carrier-protein] transferase | 12-methyl-tridecanoyl-ACP + CoA <-> acyl carrier protein + fa1coa,Iso-C14:0 CoA Isotetradecanoyl-CoA | cytosol | 2.3.1.180 | IIA_RS29050 or IIA_RS29000 or IIA_RS18140 or IIA_RS29025 or WP_000515904.1 | -
IVCOATA: 3-methylbutanoyl-CoA[acyl-carrier-protein] transferase | acyl carrier protein + Isovaleryl-CoA <-> 3-methylbutanoyl-ACP,isovaleryl-ACP + CoA | cytosol | 2.3.1.180 | IIA_RS29000 or IIA_RS29050 or IIA_RS18140 or IIA_RS29025 or WP_000515904.1 | -
PMTCOATA: hexadecanoyl-ACP[acyl-carrier-protein] transferase | CoA + Palmitoyl-ACP (n-C16:0ACP) <-> acyl carrier protein + Palmitoyl-CoA (n-C16:0CoA) | cytosol | 2.3.1.180 | WP_000515904.1 or IIA_RS29025 or IIA_RS18140 or IIA_RS29000 or IIA_RS29050 | -
STCOATA: stearyl-ACP[acyl-carrier-protein] transferase | CoA + Octadecanoyl-ACP (n-C18:0ACP) <-> acyl carrier protein + Stearoyl-CoA (n-C18:0CoA) | cytosol | 2.3.1.180 | IIA_RS29050 or IIA_RS29000 or IIA_RS18140 or IIA_RS29025 or WP_000515904.1 | -
TDCOATA: tetradecanoyl-ACP[acyl-carrier-protein] transferase | CoA + Myristoyl-ACP (n-C14:0ACP) <-> acyl carrier protein + Tetradecanoyl-CoA (n-C14:0CoA) | cytosol | 2.3.1.180 | IIA_RS29025 or WP_000515904.1 or IIA_RS29000 or IIA_RS29050 or IIA_RS18140 | -
ACOAAGPAT140: myristoyl-1-acylglycerol-3-phosphate O-acyltransferase | 1-tetradecanoyl-sn-glycerol 3-phosphate + Tetradecanoyl-CoA (n-C14:0CoA) -> CoA + 1,2-ditetradecanoyl-sn-glycerol 3-phosphate | cytosol | 2.3.1.51 | WP_000616574.1 or IIA_RS10310 or WP_000277769.1 or IIA_RS00645 | -
DASYN140: CDP-diacylglycerol synthetase (n-C14:0) | CTP + H+ + 1,2-ditetradecanoyl-sn-glycerol 3-phosphate -> CDP-1,2-ditetradecanoylglycerol + Diphosphate | cytosol | 2.7.7.41 | IIA_RS17990 or WP_000813592.1 | -
PGSA140: Phosphatidylglycerol synthase (n-C14:0) | CDP-1,2-ditetradecanoylglycerol + Glycerol 3-phosphate -> CMP + H+ + Phosphatidylglycerophosphate (ditetradecanoyl, n-C14:0) | cytosol | 2.7.8.5 | IIA_RS17790 or WP_001052968.1 | -
PGPP140: phosphatidylglycerol phosphate phosphatase (n-C14:0) | H2O + Phosphatidylglycerophosphate (ditetradecanoyl, n-C14:0) -> Phosphatidylglycerol (ditetradecanoyl, n-C14:0) + phosphate | cytosol | 3.1.3.27 | WP_000665103.1 or (IIA_RS05810 or IIA_RS10635 or IIA_RS22760) | -
CLPNS140: myristoyl-cardiolipin synthase | 2 Phosphatidylglycerol (ditetradecanoyl, n-C14:0) <-> cardiolipin (tetratetradecanoyl, n-C14:0) + Glycerol | cytosol | 2.7.8.- | IIA_RS02615 or IIA_RS09200 or IIA_RS05385 or IIA_RS08065 or WP_000591910.1 or IIA_RS30150 or IIA_RS25610 | -
CLPNS160: palmitoyl-cardiolipin synthase | 2 Phosphatidylglycerol (dihexadecanoyl, n-C16:0) <-> cardiolipin (tetrahexadecanoyl, n-C16:0) + Glycerol | cytosol | 2.7.8.- | IIA_RS08065 or IIA_RS30150 or WP_000591910.1 or IIA_RS25610 or IIA_RS09200 or IIA_RS05385 or IIA_RS02615 | -
CLPNS180: stearoyl-cardiolipin synthase | 2 Phosphatidylglycerol (dioctadecanoyl, n-C18:0) <-> cardiolipin (tetraoctadecanoyl, n-C18:0) + Glycerol | cytosol | 2.7.8.- | IIA_RS02615 or IIA_RS09200 or IIA_RS05385 or IIA_RS25610 or IIA_RS30150 or WP_000591910.1 or IIA_RS08065 | -
CLPNSAI15: anteisopentadecanoyl-cardiolipin synthase | 2 Phosphatidylglycerol (12-methyl-tetradecanoyl, anteiso-C15) <-> cardiolipin (12-methyl-tetradecanoyl, anteiso-C15) + Glycerol | cytosol | 2.7.8.- | IIA_RS08065 or IIA_RS30150 or WP_000591910.1 or IIA_RS25610 or IIA_RS02615 or IIA_RS09200 or IIA_RS05385 | -
CLPNSAI17: anteisoheptadecanoyl-cardiolipin synthase | 2 Phosphatidylglycerol (14-methyl-hexadecanoyl, anteiso-C17) <-> cardiolipin (14-methyl-hexadecanoyl, anteiso-C17) + Glycerol | cytosol | 2.7.8.- | IIA_RS02615 or IIA_RS09200 or IIA_RS05385 or WP_000591910.1 or IIA_RS30150 or IIA_RS08065 or IIA_RS25610 | -
CLPNSI14: isotetradecanoyl-cardiolipin synthase | 2 Phosphatidylglycerol (12-methyltridecanoyl, iso-C14) <-> cardiolipin (12-methyl-tridecanoyl, iso-C14) + Glycerol | cytosol | 2.7.8.- | IIA_RS25610 or IIA_RS08065 or IIA_RS30150 or WP_000591910.1 or IIA_RS09200 or IIA_RS02615 or IIA_RS05385 | -
CLPNSI15: isopentadecanoyl-cardiolipin synthase | 2 Phosphatidylglycerol (13-methyltetradecanoyl, iso-C15) <-> cardiolipin (13-methyl-tetradecanoyl, iso-C15) + Glycerol | cytosol | 2.7.8.- | IIA_RS09200 or IIA_RS02615 or IIA_RS05385 or IIA_RS25610 or IIA_RS08065 or WP_000591910.1 or IIA_RS30150 | -
CLPNSI16: isohexadecanoyl-cardiolipin synthase | 2 Phosphatidylglycerol (14-methylpentadecanoyl, iso-C16) <-> cardiolipin (14-methyl-pentadecanoyl, iso-C16) + Glycerol | cytosol | 2.7.8.- | IIA_RS30150 or WP_000591910.1 or IIA_RS08065 or IIA_RS25610 or IIA_RS02615 or IIA_RS09200 or IIA_RS05385 | -
CLPNSI17: isoheptadecanoyl-cardiolipin synthase | 2 Phosphatidylglycerol (15-methyl-hexadecanoyl, iso-C17) <-> cardiolipin (15-methyl-hexadecanoyl, iso-C17) + Glycerol | cytosol | 2.7.8.- | IIA_RS08065 or WP_000591910.1 or IIA_RS30150 or IIA_RS25610 or IIA_RS09200 or IIA_RS05385 or IIA_RS02615 | -
GLYK: Glycerol Kinase | ATP + Glycerol -> ADP + Glycerol 3-phosphate + H+ | cytosol | 2.7.1.30 | WP_000760009.1 or IIA_RS04675 | -
G3PAT120: glycerol-3-phosphate acyltransferase (C12:0) | Dodecanoyl-ACP (n-C12:0ACP) + Glycerol 3-phosphate -> 1-acyl-sn-glycerol 3-phosphate(2-) + acyl carrier protein | cytosol | 2.3.1.15 | (WP_000258974.1 or WP_000610866.1) or (IIA_RS16880 and IIA_RS18145) | -
AGPAT120: 1-tetradecanoyl-sn-glycerol 3-phosphate O-acyltransferase (n-C12:0) | 1-acyl-sn-glycerol 3-phosphate(2-) + Dodecanoyl-ACP (n-C12:0ACP) -> acyl carrier protein + 1,2-didodecanoyl-sn-glycerol 3-phosphate | cytosol | 2.3.1.51 | IIA_RS10310 or WP_000616574.1 or IIA_RS00645 or WP_000277769.1 | -
DASYN120: CDP-diacylglycerol synthetase (n-C12:0) | CTP + H+ + 1,2-didodecanoyl-sn-glycerol 3-phosphate -> CDP-1,2-didodecanoylglycerol + Diphosphate | cytosol | 2.7.7.41 | IIA_RS17990 or WP_000813592.1 | -
PGSA120: Phosphatidylglycerol synthase (n-C12:0) | CDP-1,2-didodecanoylglycerol + Glycerol 3-phosphate -> CMP + H+ + Phosphatidylglycerophosphate (didodecanoyl, n-C12:0) | cytosol | 2.7.8.5 | IIA_RS17790 or WP_001052968.1 | -
PGPP120: phosphatidylglycerol phosphate phosphatase (n-C14:0) | H2O + Phosphatidylglycerophosphate (didodecanoyl, n-C12:0) -> Phosphatidylglycerol (didodecanoyl, n-C12:0) + phosphate | cytosol | 3.1.3.27 | WP_000665103.1 or (IIA_RS10635 or IIA_RS22760 or IIA_RS05810) | -
PSSA120: Phosphatidylserine syntase (n-C12:0) | CDP-1,2-didodecanoylglycerol + L-serine -> CMP + H+ + phosphatidylserine (didodecanoyl, n-C12:0) | cytosol | 2.7.8.8 | WP_002082994.1 or WP_000285417.1 or IIA_RS04310 or IIA_RS06455 | -
PSD120: Phosphatidylserine decarboxylase (n-C12:0) | H+ + phosphatidylserine (didodecanoyl, n-C12:0) -> CO2 + phosphatidylethanolamine (didodecanoyl, n-C12:0) | cytosol | 4.1.1.65 | WP_001254989.1 or IIA_RS20630 | -
LPLIPAL1A120: Lysophospholipase L1 (2-acylglycerophosphotidate, n-C12:0) | 1-acyl-sn-glycerol 3-phosphate(2-) + H2O -> laurate + Glycerol 3-phosphate + H+ | cytosol | 3.1.1.5 | IIA_RS08345 or IIA_RS22750 | -
G3PAT140: glycerol-3-phosphate acyltransferase (C14:0) | Glycerol 3-phosphate + Myristoyl-ACP (n-C14:0ACP) -> 1-tetradecanoyl-sn-glycerol 3-phosphate + acyl carrier protein | cytosol | 2.3.1.15 | (WP_000610866.1 or WP_000258974.1) or (IIA_RS16880 and IIA_RS18145) | -
AGPAT140: 1-tetradecanoyl-sn-glycerol 3-phosphate O-acyltransferase (n-C14:0) | 1-tetradecanoyl-sn-glycerol 3-phosphate + Myristoyl-ACP (n-C14:0ACP) -> acyl carrier protein + 1,2-ditetradecanoyl-sn-glycerol 3-phosphate | cytosol | 2.3.1.51 | WP_000277769.1 or IIA_RS00645 or IIA_RS10310 or WP_000616574.1 | -
LPLIPAL1A140: Lysophospholipase L1 (2-acylglycerophosphotidate, n-C14:0) | 1-tetradecanoyl-sn-glycerol 3-phosphate + H2O -> Glycerol 3-phosphate + H+ + tetradecanoate (n-C14:0) | cytosol | 3.1.1.5 | IIA_RS22750 or IIA_RS08345 | -
G3PAT141: glycerol-3-phosphate acyltransferase (C14:1) | Glycerol 3-phosphate + cis-tetradec-7-enoyl-[acyl-carrier protein] (n-C14:1) -> 1-tetradec-7-enoyl-sn-glycerol 3-phosphate + acyl carrier protein | cytosol | 2.3.1.15 | (WP_000610866.1 or WP_000258974.1) or (IIA_RS18145 and IIA_RS16880) | -
AGPAT141: 1-tetradec-7-enoyl-sn-glycerol 3-phosphate O-acyltransferase (n-C14:1) | 1-tetradec-7-enoyl-sn-glycerol 3-phosphate + cis-tetradec-7-enoyl-[acyl-carrier protein] (n-C14:1) -> acyl carrier protein + 1,2-ditetradec-7-enoyl-sn-glycerol 3-phosphate | cytosol | 2.3.1.51 | WP_000277769.1 or IIA_RS00645 or WP_000616574.1 or IIA_RS10310 | -
DASYN141: CDP-diacylglycerol synthetase (n-C14:1) | CTP + H+ + 1,2-ditetradec-7-enoyl-sn-glycerol 3-phosphate -> CDP-1,2-ditetradec-7-enoylglycerol + Diphosphate | cytosol | 2.7.7.41 | IIA_RS17990 or WP_000813592.1 | -
PGSA141: Phosphatidylglycerol synthase (n-C14:1) | CDP-1,2-ditetradec-7-enoylglycerol + Glycerol 3-phosphate -> CMP + H+ + Phosphatidylglycerophosphate (ditetradec-7-enoyl, n-C14:1) | cytosol | 2.7.8.5 | WP_001052968.1 or IIA_RS17790 | -
PGPP141: phosphatidylglycerol phosphate phosphatase (n-C14:1) | H2O + Phosphatidylglycerophosphate (ditetradec-7-enoyl, n-C14:1) -> Phosphatidylglycerol (ditetradec-7-enoyl, n-C14:1) + phosphate | cytosol | 3.1.3.27 | WP_000665103.1 or (IIA_RS05810 or IIA_RS22760 or IIA_RS10635) | -
PSSA141: Phosphatidylserine syntase (n-C14:1) | CDP-1,2-ditetradec-7-enoylglycerol + L-serine -> CMP + H+ + phosphatidylserine (ditetradec-7-enoyl, n-C14:1) | cytosol | 2.7.8.8 | IIA_RS04310 or IIA_RS06455 or WP_002082994.1 or WP_000285417.1 | -
PSD141: Phosphatidylserine decarboxylase (n-C14:1) | H+ + phosphatidylserine (ditetradec-7-enoyl, n-C14:1) -> CO2 + phosphatidylethanolamine (ditetradec-7-enoyl, n-C14:1) | cytosol | 4.1.1.65 | IIA_RS20630 or WP_001254989.1 | -
LPLIPAL1A141: Lysophospholipase L1 (2-acylglycerophosphotidate, n-C14:1) | 1-tetradec-7-enoyl-sn-glycerol 3-phosphate + H2O -> Glycerol 3-phosphate + H+ + tetradecenoate (n-C14:1) | cytosol | 3.1.1.5 | IIA_RS08345 or IIA_RS22750 | -
G3PAT160: glycerol-3-phosphate acyltransferase (C16:0) | Glycerol 3-phosphate + Palmitoyl-ACP (n-C16:0ACP) -> 1-hexadecanoyl-sn-glycerol 3-phosphate + acyl carrier protein | cytosol | 2.3.1.15 | (WP_000258974.1 or WP_000610866.1) or (IIA_RS16880 and IIA_RS18145) | -
ACOAAGPAT160: palmitoyl-1-acylglycerol-3-phosphate O-acyltransferase | 1-hexadecanoyl-sn-glycerol 3-phosphate + Palmitoyl-CoA (n-C16:0CoA) -> CoA + 1,2-dihexadecanoyl-sn-glycerol 3-phosphate | cytosol | 2.3.1.51 | WP_000616574.1 or IIA_RS10310 or WP_000277769.1 or IIA_RS00645 | -
DASYN160: CDP-diacylglycerol synthetase (n-C16:0) | CTP + H+ + 1,2-dihexadecanoyl-sn-glycerol 3-phosphate -> CDP-1,2-dihexadecanoylglycerol + Diphosphate | cytosol | 2.7.7.41 | WP_000813592.1 or IIA_RS17990 | -
PGSA160: Phosphatidylglycerol synthase (n-C16:0) | CDP-1,2-dihexadecanoylglycerol + Glycerol 3-phosphate -> CMP + H+ + Phosphatidylglycerophosphate (dihexadecanoyl, n-C16:0) | cytosol | 2.7.8.5 | IIA_RS17790 or WP_001052968.1 | -
PGPP160: phosphatidylglycerol phosphate phosphatase (n-C16:0) | H2O + Phosphatidylglycerophosphate (dihexadecanoyl, n-C16:0) -> Phosphatidylglycerol (dihexadecanoyl, n-C16:0) + phosphate | cytosol | 3.1.3.27 | WP_000665103.1 or (IIA_RS05810 or IIA_RS10635 or IIA_RS22760) | -
PSSA160: Phosphatidylserine syntase (n-C16:0) | CDP-1,2-dihexadecanoylglycerol + L-serine -> CMP + H+ + phosphatidylserine (dihexadecanoyl, n-C16:0) | cytosol | 2.7.8.8 | IIA_RS06455 or IIA_RS04310 or WP_000285417.1 or WP_002082994.1 | -
PSD160: Phosphatidylserine decarboxylase (n-C16:0) | H+ + phosphatidylserine (dihexadecanoyl, n-C16:0) -> CO2 + phosphatidylethanolamine (dihexadecanoyl, n-C16:0) | cytosol | 4.1.1.65 | IIA_RS20630 or WP_001254989.1 | -
AGPAT160: 1-hexadecanoyl-sn-glycerol 3-phosphate O-acyltransferase (n-C16:0) | 1-hexadecanoyl-sn-glycerol 3-phosphate + Palmitoyl-ACP (n-C16:0ACP) -> acyl carrier protein + 1,2-dihexadecanoyl-sn-glycerol 3-phosphate | cytosol | 2.3.1.51 | IIA_RS00645 or WP_000277769.1 or WP_000616574.1 or IIA_RS10310 | -
LPLIPAL1A160: Lysophospholipase L1 (2-acylglycerophosphotidate, n-C16:0) | 1-hexadecanoyl-sn-glycerol 3-phosphate + H2O -> Glycerol 3-phosphate + H+ + Hexadecanoate (n-C16:0) | cytosol | 3.1.1.5 | IIA_RS22750 or IIA_RS08345 | -
G3PAT161: glycerol-3-phosphate acyltransferase (C16:1) | Glycerol 3-phosphate + cis-hexadec-9-enoyl-[acyl-carrier protein] (n-C16:1) -> 1-hexadec-9-enoyl-sn-glycerol 3-phosphate + acyl carrier protein | cytosol | 2.3.1.15 | (WP_000258974.1 or WP_000610866.1) or (IIA_RS16880 and IIA_RS18145) | -
AGPAT161: 1-hexadec-7-enoyl-sn-glycerol 3-phosphate O-acyltransferase (n-C16:1) | 1-hexadec-9-enoyl-sn-glycerol 3-phosphate + cis-hexadec-9-enoyl-[acyl-carrier protein] (n-C16:1) -> acyl carrier protein + 1,2-dihexadec-9-enoyl-sn-glycerol 3-phosphate | cytosol | 2.3.1.51 | WP_000616574.1 or IIA_RS10310 or IIA_RS00645 or WP_000277769.1 | -
DASYN161: CDP-diacylglycerol synthetase (n-C16:1) | CTP + H+ + 1,2-dihexadec-9-enoyl-sn-glycerol 3-phosphate -> CDP-1,2-dihexadec-9-enoylglycerol + Diphosphate | cytosol | 2.7.7.41 | IIA_RS17990 or WP_000813592.1 | -
PGSA161: Phosphatidylglycerol synthase (n-C16:1) | CDP-1,2-dihexadec-9-enoylglycerol + Glycerol 3-phosphate -> CMP + H+ + Phosphatidylglycerophosphate (dihexadec-9-enoyl, n-C16:1) | cytosol | 2.7.8.5 | IIA_RS17790 or WP_001052968.1 | -
PGPP161: phosphatidylglycerol phosphate phosphatase (n-C16:1) | H2O + Phosphatidylglycerophosphate (dihexadec-9-enoyl, n-C16:1) -> Phosphatidylglycerol (dihexadec-9-enoyl, n-C16:1) + phosphate | cytosol | 3.1.3.27 | WP_000665103.1 or (IIA_RS22760 or IIA_RS10635 or IIA_RS05810) | -
PSSA161: Phosphatidylserine syntase (n-C16:1) | CDP-1,2-dihexadec-9-enoylglycerol + L-serine -> CMP + H+ + phosphatidylserine (dihexadec-9-enoyl, n-C16:1) | cytosol | 2.7.8.8 | IIA_RS06455 or IIA_RS04310 or WP_002082994.1 or WP_000285417.1 | -
PSD161: Phosphatidylserine decarboxylase (n-C16:1) | H+ + phosphatidylserine (dihexadec-9-enoyl, n-C16:1) -> CO2 + phosphatidylethanolamine (dihexadec-9enoyl, n-C16:1) | cytosol | 4.1.1.65 | IIA_RS20630 or WP_001254989.1 | -
LPLIPAL1A161: Lysophospholipase L1 (2-acylglycerophosphotidate, n-C16:1) | 1-hexadec-9-enoyl-sn-glycerol 3-phosphate + H2O -> Glycerol 3-phosphate + H+ + Hexadecenoate (n-C16:1) | cytosol | 3.1.1.5 | IIA_RS08345 or IIA_RS22750 | -
G3PAT180: glycerol-3-phosphate acyltransferase (C18:0) | Glycerol 3-phosphate + Octadecanoyl-ACP (n-C18:0ACP) -> 1-octadecanoyl-sn-glycerol 3-phosphate + acyl carrier protein | cytosol | 2.3.1.15 | (WP_000610866.1 or WP_000258974.1) or (IIA_RS16880 and IIA_RS18145) | -
ACOAAGPAT180: stearoyl-1-acylglycerol-3-phosphate O-acyltransferase | 1-octadecanoyl-sn-glycerol 3-phosphate + Stearoyl-CoA (n-C18:0CoA) -> CoA + 1,2-dioctadecanoyl-sn-glycerol 3-phosphate | cytosol | 2.3.1.51 | IIA_RS10310 or WP_000616574.1 or WP_000277769.1 or IIA_RS00645 | -
DASYN180: CDP-diacylglycerol synthetase (n-C18:0) | CTP + H+ + 1,2-dioctadecanoyl-sn-glycerol 3-phosphate -> CDP-1,2-dioctadecanoylglycerol + Diphosphate | cytosol | 2.7.7.41 | IIA_RS17990 or WP_000813592.1 | -
PGSA180: Phosphatidylglycerol synthase (n-C18:0) | CDP-1,2-dioctadecanoylglycerol + Glycerol 3-phosphate -> CMP + H+ + Phosphatidylglycerophosphate (dioctadecanoyl, n-C18:0) | cytosol | 2.7.8.5 | WP_001052968.1 or IIA_RS17790 | -
PGPP180: phosphatidylglycerol phosphate phosphatase (n-C18:0) | H2O + Phosphatidylglycerophosphate (dioctadecanoyl, n-C18:0) -> Phosphatidylglycerol (dioctadecanoyl, n-C18:0) + phosphate | cytosol | 3.1.3.27 | WP_000665103.1 or (IIA_RS10635 or IIA_RS22760 or IIA_RS05810) | -
PSSA180: Phosphatidylserine syntase (n-C18:0) | CDP-1,2-dioctadecanoylglycerol + L-serine -> CMP + H+ + phosphatidylserine (dioctadecanoyl, n-C18:0) | cytosol | 2.7.8.8 | WP_000285417.1 or WP_002082994.1 or IIA_RS04310 or IIA_RS06455 | -
PSD180: Phosphatidylserine decarboxylase (n-C18:0) | H+ + phosphatidylserine (dioctadecanoyl, n-C18:0) -> CO2 + phosphatidylethanolamine (dioctadecanoyl, n-C18:0) | cytosol | 4.1.1.65 | IIA_RS20630 or WP_001254989.1 | -
PAPA180: Phosphatidate phosphatase (n-C18:0) | H2O + 1,2-dioctadecanoyl-sn-glycerol 3-phosphate -> 1,2-Diacyl-sn-glycerol (dioctadecanoyl, n-C18:0) + phosphate | cytosol | 3.1.3.4 | - | -
DAGK180: diacylglycerol kinase (n-C18:0) | 1,2-Diacyl-sn-glycerol (dioctadecanoyl, n-C18:0) + ATP -> ADP + H+ + 1,2-dioctadecanoyl-sn-glycerol 3-phosphate | cytosol | 2.7.1.107 | WP_000977679.1 or WP_000282430.1 or WP_000085766.1 or WP_000715465.1 or IIA_RS20440 | -
AGPAT180: 1-octadecanoyl-sn-glycerol 3-phosphate O-acyltransferase (n-C18:0) | 1-octadecanoyl-sn-glycerol 3-phosphate + Octadecanoyl-ACP (n-C18:0ACP) -> acyl carrier protein + 1,2-dioctadecanoyl-sn-glycerol 3-phosphate | cytosol | 2.3.1.51 | IIA_RS10310 or WP_000616574.1 or IIA_RS00645 or WP_000277769.1 | -
LPLIPAL1A180: Lysophospholipase L1 (2-acylglycerophosphotidate, n-C18:0) | 1-octadecanoyl-sn-glycerol 3-phosphate + H2O -> Glycerol 3-phosphate + H+ + octadecanoate (n-C18:0) | cytosol | 3.1.1.5 | IIA_RS08345 or IIA_RS22750 | -
G3PAT181: glycerol-3-phosphate acyltransferase (C18:1) | Glycerol 3-phosphate + cis-octadec-11-enoyl-[acyl-carrier protein] (n-C18:1) -> 1-octadec-11-enoyl-sn-glycerol 3-phosphate + acyl carrier protein | cytosol | 2.3.1.15 | (WP_000258974.1 or WP_000610866.1) or (IIA_RS18145 and IIA_RS16880) | -
AGPAT181: 1-octadec-7-enoyl-sn-glycerol 3-phosphate O-acyltransferase (n-C18:1) | 1-octadec-11-enoyl-sn-glycerol 3-phosphate + cis-octadec-11-enoyl-[acyl-carrier protein] (n-C18:1) -> acyl carrier protein + 1,2-dioctadec-11-enoyl-sn-glycerol 3-phosphate | cytosol | 2.3.1.51 | IIA_RS10310 or WP_000616574.1 or IIA_RS00645 or WP_000277769.1 | -
DASYN181: CDP-diacylglycerol synthetase (n-C18:1) | CTP + H+ + 1,2-dioctadec-11-enoyl-sn-glycerol 3-phosphate -> CDP-1,2-dioctadec-11-enoylglycerol + Diphosphate | cytosol | 2.7.7.41 | IIA_RS17990 or WP_000813592.1 | -
PGSA181: Phosphatidylglycerol synthase (n-C18:1) | CDP-1,2-dioctadec-11-enoylglycerol + Glycerol 3-phosphate -> CMP + H+ + Phosphatidylglycerophosphate (dioctadec-11-enoyl, n-C18:1) | cytosol | 2.7.8.5 | WP_001052968.1 or IIA_RS17790 | -
PGPP181: phosphatidylglycerol phosphate phosphatase (n-C18:1) | H2O + Phosphatidylglycerophosphate (dioctadec-11-enoyl, n-C18:1) -> Phosphatidylglycerol (dioctadec-11-enoyl, n-C18:1) + phosphate | cytosol | 3.1.3.27 | WP_000665103.1 or (IIA_RS05810 or IIA_RS10635 or IIA_RS22760) | -
PSSA181: Phosphatidylserine syntase (n-C18:1) | CDP-1,2-dioctadec-11-enoylglycerol + L-serine -> CMP + H+ + phosphatidylserine (dioctadec-11-enoyl, n-C18:1) | cytosol | 2.7.8.8 | IIA_RS04310 or IIA_RS06455 or WP_002082994.1 or WP_000285417.1 | -
PSD181: Phosphatidylserine decarboxylase (n-C18:1) | H+ + phosphatidylserine (dioctadec-11-enoyl, n-C18:1) -> CO2 + phosphatidylethanolamine (dioctadec-11-enoyl, n-C18:1) | cytosol | 4.1.1.65 | WP_001254989.1 or IIA_RS20630 | -
LPLIPAL1A181: Lysophospholipase L1 (2-acylglycerophosphotidate, n-C18:1) | 1-octadec-11-enoyl-sn-glycerol 3-phosphate + H2O -> Glycerol 3-phosphate + H+ + octadecenoate (n-C18:1) | cytosol | 3.1.1.5 | IIA_RS08345 or IIA_RS22750 | -
G3PATAI15: anteisopentadecanoyl-glycerol-3-phosphate O-acyltransferase | fa4coa,Anteiso-C15:0 CoA Anteisopentadecanoyl-CoA + Glycerol 3-phosphate + H+ -> 1-anteisopentadecanoyl-sn-glycerol 3-phosphate (12-methyl-tetradecanoyl, anteiso-C15) + CoA | cytosol | 2.3.1.15 | (WP_000610866.1 or WP_000258974.1) or (IIA_RS16880 and IIA_RS18145) | -
ACOAAGPATAI15: anteisopentadecanoyl-1-acylglycerol-3-phosphate O-acyltransferase | 1-anteisopentadecanoyl-sn-glycerol 3-phosphate (12-methyl-tetradecanoyl, anteiso-C15) + fa4coa,Anteiso-C15:0 CoA Anteisopentadecanoyl-CoA -> CoA + H+ + 1,2-dianteisopentadecanoyl-sn-glycerol 3-phosphate (12-methyl-tetradecanoyl, anteiso-C15) | cytosol | 2.3.1.51 | WP_000277769.1 or IIA_RS00645 or IIA_RS10310 or WP_000616574.1 | -
DASYNAI15: anteisopentadecanoyl-phosphatidate cytidylyltransferase | CTP + H+ + 1,2-dianteisopentadecanoyl-sn-glycerol 3-phosphate (12-methyl-tetradecanoyl, anteiso-C15) -> CDP-1,2-dianteisopentadecanoylglycerol (12-methyl-tetradecanoyl, anteiso-C15) + Diphosphate | cytosol | 2.7.7.41 | IIA_RS17990 or WP_000813592.1 | -
PGSAAI15: anteisopentadecanoyl-CDPdiacylglycerolsn-glycerol-3-phosphate 3-phosphatidyltransferase | CDP-1,2-dianteisopentadecanoylglycerol (12-methyl-tetradecanoyl, anteiso-C15) + Glycerol 3-phosphate -> CMP + H+ + Phosphatidylglycerophosphate (12-methyl-tetradecanoyl, anteiso-C15) | cytosol | 2.7.8.5 | IIA_RS17790 or WP_001052968.1 | -
PGPPAI15: anteisopentadecanoyl-Phosphatidylglycerophosphate phosphohydrolase | H2O + Phosphatidylglycerophosphate (12-methyl-tetradecanoyl, anteiso-C15) -> Phosphatidylglycerol (12-methyl-tetradecanoyl, anteiso-C15) + phosphate | cytosol | 3.1.3.27 | WP_000665103.1 or (IIA_RS10635 or IIA_RS22760 or IIA_RS05810) | -
PSSAAI15: anteisopentadecanoyl-CDPdiacylglycerol-serine O-phosphatidyltransferase | CDP-1,2-dianteisopentadecanoylglycerol (12-methyl-tetradecanoyl, anteiso-C15) + L-serine -> CMP + H+ + Phosphatidylserine (12-methyl-tetradecanoyl, anteiso-C15) | cytosol | 2.7.8.8 | IIA_RS04310 or IIA_RS06455 or WP_002082994.1 or WP_000285417.1 | -
PSDAI15: anteisopentadecanoyl-phosphatidylserine decarboxylase | H+ + Phosphatidylserine (12-methyl-tetradecanoyl, anteiso-C15) -> CO2 + Phosphatidylethanolamine (12-methyl-tetradecanoyl, anteiso-C15) | cytosol | 4.1.1.65 | IIA_RS20630 or WP_001254989.1 | -
G3PATAI17: anteisoheptadecanoyl-glycerol-3-phosphate O-acyltransferase | fa12coa,Anteiso-C17:0 CoA Anteisoheptadecanoyl-CoA + Glycerol 3-phosphate -> 1-anteisoheptadecanoyl-sn-glycerol 3-phosphate (14-methyl-hexadecanoyl, anteiso-C17) + CoA | cytosol | 2.3.1.15 | (WP_000258974.1 or WP_000610866.1) or (IIA_RS16880 and IIA_RS18145) | -
ACOAAGPATAI17: anteisoheptadecanoyl-1-acylglycerol-3-phosphate O-acyltransferase | 1-anteisoheptadecanoyl-sn-glycerol 3-phosphate (14-methyl-hexadecanoyl, anteiso-C17) + fa12coa,Anteiso-C17:0 CoA Anteisoheptadecanoyl-CoA -> CoA + 1,2-dianteisoheptadecanoyl-sn-glycerol 3-phosphate (14-methyl-hexadecanoyl, anteiso-C17) | cytosol | 2.3.1.51 | WP_000277769.1 or IIA_RS00645 or IIA_RS10310 or WP_000616574.1 | -
DASYNAI17: anteisoheptadecanoyl-phosphatidate cytidylyltransferase | CTP + H+ + 1,2-dianteisoheptadecanoyl-sn-glycerol 3-phosphate (14-methyl-hexadecanoyl, anteiso-C17) -> CDP-1,2-dianteisoheptadecanoylglycerol (14-methyl-hexadecanoyl, anteiso-C17) + Diphosphate | cytosol | 2.7.7.41 | WP_000813592.1 or IIA_RS17990 | -
PGSAAI17: anteisoheptadecanoyl-CDPdiacylglycerolsn-glycerol-3-phosphate 3-phosphatidyltransferase | CDP-1,2-dianteisoheptadecanoylglycerol (14-methyl-hexadecanoyl, anteiso-C17) + Glycerol 3-phosphate -> CMP + H+ + Phosphatidylglycerophosphate (14-methyl-hexadecanoyl, anteiso-C17) | cytosol | 2.7.8.5 | IIA_RS17790 or WP_001052968.1 | -
PGPPAI17: anteisoheptadecanoyl-Phosphatidylglycerophosphate phosphohydrolase | H2O + Phosphatidylglycerophosphate (14-methyl-hexadecanoyl, anteiso-C17) -> Phosphatidylglycerol (14-methyl-hexadecanoyl, anteiso-C17) + phosphate | cytosol | 3.1.3.27 | WP_000665103.1 or (IIA_RS05810 or IIA_RS10635 or IIA_RS22760) | -
PSSAAI17: anteisoheptadecanoyl-CDPdiacylglycerol-serine O-phosphatidyltransferase | CDP-1,2-dianteisoheptadecanoylglycerol (14-methyl-hexadecanoyl, anteiso-C17) + L-serine -> CMP + H+ + Phosphatidylserine (14-methyl-hexadecanoyl, anteiso-C17) | cytosol | 2.7.8.8 | IIA_RS04310 or IIA_RS06455 or WP_002082994.1 or WP_000285417.1 | -
PSDAI17: anteisoheptadecanoyl-phosphatidylserine decarboxylase | H+ + Phosphatidylserine (14-methyl-hexadecanoyl, anteiso-C17) -> CO2 + Phosphatidylethanolamine (14-methyl-hexadecanoyl, anteiso-C17) | cytosol | 4.1.1.65 | IIA_RS20630 or WP_001254989.1 | -
PAAI17P: anteisoheptadecanoyl-phosphatidic acid phosphatase | H2O + 1,2-dianteisoheptadecanoyl-sn-glycerol 3-phosphate (14-methyl-hexadecanoyl, anteiso-C17) -> 1,2-Dianteisoheptadecanoyl-sn-glycerol + phosphate | cytosol | 3.1.3.4 | - | -
AIHDUDPMG: anteisoheptadecanoyl-UDP-glucosyltransferase (monoglucosyl) | 1,2-Dianteisoheptadecanoyl-sn-glycerol + UDPglucose <-> H+ + Monoglucosyl-1,2 dianteisoheptadecanoylglycerol + UDP | cytosol | - | IIA_RS29945 or IIA_RS01955 | -
AIHDUPDG: anteisoheptadecanoyl-UDP-glucosyltransferase (diglucosyl) | Monoglucosyl-1,2 dianteisoheptadecanoylglycerol + UDPglucose <-> Diglucosyl-1,2 dianteisoheptadecanoylglycerol + H+ + UDP | cytosol | - | IIA_RS29945 or IIA_RS01955 | -
IAHDGK: anteisoheptadecanoyl-Diacylglycerol kinase | 1,2-Dianteisoheptadecanoyl-sn-glycerol + ATP -> ADP + H+ + 1,2-dianteisoheptadecanoyl-sn-glycerol 3-phosphate (14-methyl-hexadecanoyl, anteiso-C17) | cytosol | 2.7.1.107 | IIA_RS20440 or WP_000715465.1 or WP_000085766.1 or WP_000282430.1 or WP_000977679.1 | -